Sinorhizobium meliloti 1021 (ModelSEED/ProjectNotebooks): Carbon fixation in photosynthetic organisms
Organism: Sinorhizobium meliloti 1021
5 reactions and 13 genes.
The model file names no subsystems; reactions are grouped by the subsystem or pathway that their identifiers have in BiGG, VMH, KEGG or MetaCyc, so a group may be only a fragment of its pathway.

- D-fructose-6-phosphate + H+ + Phosphate <-> H2O + Acetylphosphate + D-Erythrose4-phosphate in the cytosol. D-Fructose-6-phosphate D-erythrose-4-phosphate-lyase (EC 4.1.2.22), encoded by peg_1400 or peg_587.
- Sedoheptulose 1,7-bisphosphate <-> Glycerone-phosphate + D-Erythrose4-phosphate in the cytosol. Sedoheptulose 1,7-bisphosphate D-glyceraldehyde-3-phosphate-lyase (EC 4.1.2.-, 4.1.2.13), encoded by peg_5493 or peg_4827 or peg_4061.
- Glyceraldehyde3-phosphate + D-fructose-6-phosphate <-> D-Xylulose5-phosphate + D-Erythrose4-phosphate in the cytosol. D-Fructose 6-phosphate:D-glyceraldehyde-3-phosphate glycolaldehyde (EC 2.2.1.1), encoded by peg_2991 or peg_3864 or peg_4056 or peg_2992 or peg_4828.
- ATP + D-Ribulose5-phosphate <-> ADP + D-Ribulose 1,5-bisphosphate in the cytosol. ATP:D-ribulose-5-phosphate 1-phosphotransferase (EC 2.7.1.19), encoded by peg_4829.
- H2O + D-Ribulose 1,5-bisphosphate + CO2 <-> 2 3-Phosphoglycerate + 2 H+ in the cytosol. D-Ribulose 1,5-bisphosphate carboxy-lyase (dimerizing) (EC 4.1.1.39), encoded by peg_4826 and peg_4825.